One subsystem of Path2Models BMID000000141717, a genome-scale metabolic model of Flavobacterium branchiophilum (strain FL-15): 5 reactions and 9 genes.
The model assigns no subsystems; reactions are grouped by the KEGG pathway of their KEGG reaction, so a group may be only a fragment of its pathway. Arrows are two-way because the pipeline did not curate directions.

- H2O + citraconate(2-) <-> D-erythro-3-methylmalate(2-) in the intracellular. R03898 (EC 4.2.1.35), encoded by FBFL15_2592 or FBFL15_2593.
- NADH(2-) + CO(2) + 2-oxobutanoate <-> D-erythro-3-methylmalate(2-) + NAD(+) in the intracellular. (2R,3S)-3-methylmalate:NAD+ oxidoreductase (EC 1.1.1.85, 1.1.1.n5), encoded by FBFL15_2594.
- H2O + citraconate(2-) <-> D-citramalate(2-) in the intracellular. (R)-2-Methylmalate hydro-lyase (EC 4.2.1.35), encoded by FBFL15_2592 or FBFL15_2593.
- H(+) + 2 pyruvate <-> CO(2) + 2-acetyllactate in the intracellular. pyruvate:pyruvate acetaldehydetransferase (decarboxylating) (EC 2.2.1.6, 4.1.3.18), encoded by FBFL15_0831 or FBFL15_0832 or MetaCyc_GHGD_831_MONOMER or MetaCyc_GHGD_832_MONOMER.
- CoA + itaconate(2-) + ATP <-> itaconyl-CoA(5-) + ADP + phosphate in the intracellular. Itaconate:CoA ligase (ADP-forming) (EC 6.2.1.5), encoded by FBFL15_1971 or FBFL15_2079.

Subsystem: C5-Branched dibasic acid metabolism